Organism: Delftia acidovorans
Category: Metabolite Pathway / Metabolic
Propagated by homology from SMP0653532

Description
The metabolism of 1-Acyl-sn-glycero-3-phosphoethanolamine compounds represents a tightly coordinated sequence of biosynthetic and degradative processes that connect lipid metabolism with central carbon pathways such as glycolysis. The pathway typically begins with the formation of glycerol 3-phosphate, generated through the NADPH-dependent reduction of dihydroxyacetone phosphate (DHAP) by glycerol-3-phosphate dehydrogenase, linking the lipid pathway to glycolytic intermediates. This glycerol 3-phosphate then serves as a foundational scaffold for phospholipid biosynthesis. In the first acylation step, glycerol-3-phosphate acyltransferase transfers an acyl group from a corresponding acyl-CoA (such as lauroyl-, myristoyl-, or palmitoyl-CoA) to the sn-1 position, producing a lysophosphatidic acid (LysoPA) species. A second acyl chain, typically unsaturated, is added at the sn-2 position by 1-acylglycerol-3-phosphate O-acyltransferase, forming a fully acylated phosphatidic acid (PA). This PA is then activated by CDP-diglyceride synthetase using cytidine triphosphate (CTP) to yield CDP-diacylglycerol (CDP-DG), a key intermediate in the biosynthesis of phospholipids. Through the action of phosphatidylserine synthase, L-serine is incorporated to form phosphatidylserine (PS), which is subsequently decarboxylated by phosphatidylserine decarboxylase to produce phosphatidylethanolamine (PE). This PE can then undergo N-acylation of its ethanolamine headgroup, catalyzed by phospholipase A1, which transfers an additional acyl group (often saturated) from an acyl-CoA to form 1-Acyl-sn-glycero-3-phosphoethanolamine (N-acyl-PE). At this point, the N-acyl-PE molecule may function as a membrane-associated signaling or structural lipid. However, it can also be routed back into central metabolism. Glycerophosphoryl diester phosphodiesterase hydrolyzes the compound to yield 1-acyl-sn-glycerol 3-phosphate, ethanolamine, and a proton. The liberated ethanolamine is further catabolized by ethanolamine ammonia-lyase, which converts it into acetaldehyde and ammonia. Acetaldehyde is then oxidized by acetaldehyde dehydrogenase in the presence of NAD⁺ and Coenzyme A to form acetyl-CoA, a core metabolic intermediate that feeds directly into the TCA cycle or glycolysis via the acetyl-CoA.

Pathway: 2-Acyl-sn-glycero-3-phosphoglycerol (N-C14:0) metabolism (SMP0695278)